Prevotella buccalis UMB0536 16933 8 22 1 (ModelSEED/AGORA2_models): Peptide metabolism
Organism: Hoylesella buccalis
15 reactions and 3 genes.
The model file names no subsystems; reactions are grouped by the subsystem or pathway that their identifiers have in BiGG, VMH, KEGG or MetaCyc, so a group may be only a fragment of its pathway.

- L-alanyl-L-aspartate + H2O <=> L-alanine + L-aspartate in the cytoplasm. Hydrolysis of L-alanyl-L-aspartate (EC 3.4.11.23), encoded by CJ231_RS08690 or CJ231_RS06260 or CJ231_RS07030.
- L-alanyl-L-glutamine + H2O <=> L-alanine + L-glutamine in the cytoplasm. Hydrolysis of L-alanyl-L-glutamine (EC 3.4.11.23), encoded by CJ231_RS08690 or CJ231_RS06260 or CJ231_RS07030.
- L-alanyl-L-glutamate + H2O <=> L-alanine + L-glutamate in the cytoplasm. Hydrolysis of L-alanyl-L-glutamate (EC 3.4.11.23), encoded by CJ231_RS08690 or CJ231_RS06260 or CJ231_RS07030.
- L-alanylglycine + H2O <=> L-alanine + Glycine in the cytoplasm. Hydrolysis of L-alanylglycine (EC 3.4.11.23), encoded by CJ231_RS08690 or CJ231_RS06260 or CJ231_RS07030.
- L-alanyl-L-histidine + H2O <=> L-alanine + L-histidine in the cytoplasm. Hydrolysis of L-alanyl-L-histidine (EC 3.4.11.23), encoded by CJ231_RS08690 or CJ231_RS07030 or CJ231_RS06260.
- L-alanyl-L-leucine + H2O <=> L-alanine + L-leucine in the cytoplasm. Hydrolysis of L-alanyl-L-leucine (EC 3.4.11.23), encoded by CJ231_RS08690 or CJ231_RS06260 or CJ231_RS07030.
- L-alanyl-L-threonine + H2O <=> L-alanine + L-threonine in the cytoplasm. Hydrolysis of L-alanyl-L-threonine (EC 3.4.11.23), encoded by CJ231_RS08690 or CJ231_RS06260 or CJ231_RS07030.
- H2O + L-methionyl-L-alanine <=> L-alanine + L-methionine in the cytoplasm. Hydrolysis of L-methionyl-L-alanine (EC 3.4.11.23), encoded by CJ231_RS08690 or CJ231_RS06260 or CJ231_RS07030.
- Glycyl-L-methionine + H2O <=> Glycine + L-methionine in the cytoplasm. Hydrolysis of Glycyl-L-methionine (EC 3.4.11.23), encoded by CJ231_RS08690 or CJ231_RS06260 or CJ231_RS07030.
- Glycyl-L-asparagine + H2O <=> L-asparagine + Glycine in the cytoplasm. Hydrolysis of Glycyl-L-asparagine (EC 3.4.11.23), encoded by CJ231_RS08690 or CJ231_RS06260 or CJ231_RS07030.
- Glycyl-L-aspartate + H2O <=> L-aspartate + Glycine in the cytoplasm. Hydrolysis of Glycyl-L-aspartate (EC 3.4.11.23), encoded by CJ231_RS08690 or CJ231_RS06260 or CJ231_RS07030.
- Glycyl-L-glutamine + H2O <=> L-glutamine + Glycine in the cytoplasm. Hydrolysis of Glycyl-L-glutamine (EC 3.4.11.23), encoded by CJ231_RS08690 or CJ231_RS07030 or CJ231_RS06260.
- Glycyl-L-glutamate + H2O <=> L-glutamate + Glycine in the cytoplasm. Hydrolysis of Glycyl-L-glutamate (EC 3.4.11.23), encoded by CJ231_RS08690 or CJ231_RS06260 or CJ231_RS07030.
- Glycyl-L-tyrosine + H2O <=> Glycine + L-tyrosine in the cytoplasm. Hydrolysis of Glycyl-L-tyrosine (EC 3.4.11.23), encoded by CJ231_RS08690 or CJ231_RS07030 or CJ231_RS06260.
- Gly-Cys + H2O => L-cysteine + Glycine in the cytoplasm. Gly-Cys aminopeptidase, encoded by CJ231_RS08690 or CJ231_RS07030 or CJ231_RS06260.